leucine synthesis in Arabidopsis thaliana
Subsystem of Arabidopsis_CoreModel (ankueken/SCC), a genome-scale metabolic model of Arabidopsis thaliana. It holds 19 reactions and 15 genes.

1. 2-IPM synthase_k1, EC 2.3.3.13
   H2O, water [chloroplast] + Acetyl-Coenzyme A [chloroplast] + 3-Methyl-2-oxobutanoate [chloroplast] + Enzyme_GPR_11 → Enzyme_GPR_11_complex
   Genes: 2*(MAML-4 [AT1G18500]) or 4*(IMS1 [AT1G74040])

2. 2-IPM synthase_k1, EC 2.3.3.13
   Enzyme_GPR_11_complex → H2O, water [chloroplast] + Acetyl-Coenzyme A [chloroplast] + 3-Methyl-2-oxobutanoate [chloroplast] + Enzyme_GPR_11
   Genes: 2*(MAML-4 [AT1G18500]) or 4*(IMS1 [AT1G74040])

3. 3-IPM dehydratase_k1, EC 4.2.1.33
   H2O, water [chloroplast] + 2-Isopropylmaleate [chloroplast] + Enzyme_GPR_3 → Enzyme_GPR_3_complex
   Genes: (AT2G43090 or IPMI2 [AT2G43100] or IPMI1 [AT3G58990]) and IIL1 [AT4G13430]

4. 3-IPM dehydratase_k1, EC 4.2.1.33
   Enzyme_GPR_3_complex → 2-Isopropylmalate [chloroplast] + Enzyme_GPR_3
   Genes: (AT2G43090 or IPMI2 [AT2G43100] or IPMI1 [AT3G58990]) and IIL1 [AT4G13430]

5. 3-IPM dehydratase_k1, EC 4.2.1.33
   2-Isopropylmalate [chloroplast] + Enzyme_GPR_3 → Enzyme_GPR_3_complex
   Genes: (AT2G43090 or IPMI2 [AT2G43100] or IPMI1 [AT3G58990]) and IIL1 [AT4G13430]

6. 3-IPM dehydratase_k2, EC 4.2.1.33
   Enzyme_GPR_3_complex → H2O, water [chloroplast] + 2-Isopropylmaleate [chloroplast] + Enzyme_GPR_3
   Genes: (AT2G43090 or IPMI2 [AT2G43100] or IPMI1 [AT3G58990]) and IIL1 [AT4G13430]

7. 3-IPM dehydratase_k1, EC 4.2.1.33
   Enzyme_GPR_3_complex → H2O, water [chloroplast] + 2-Isopropylmaleate [chloroplast] + Enzyme_GPR_3
   Genes: (AT2G43090 or IPMI2 [AT2G43100] or IPMI1 [AT3G58990]) and IIL1 [AT4G13430]

8. 3-IPM dehydratase_k2, EC 4.2.1.33
   Enzyme_GPR_3_complex → 3-Isopropylmalate [chloroplast] + Enzyme_GPR_3
   Genes: (AT2G43090 or IPMI2 [AT2G43100] or IPMI1 [AT3G58990]) and IIL1 [AT4G13430]

9. 3-IPM dehydrogenase_k1, EC 1.1.1.85
   NAD+ [chloroplast] + 3-Isopropylmalate [chloroplast] + Enzyme_GPR_128 → Enzyme_GPR_128_complex
   Genes: IMD2 [AT1G80560] or IMD1 [AT5G14200] or IMD3 [AT1G31180]

10. 3-IPM dehydrogenase_k1, EC 1.1.1.85
   Enzyme_GPR_128_complex → NAD+ [chloroplast] + 3-Isopropylmalate [chloroplast] + Enzyme_GPR_128
   Genes: IMD2 [AT1G80560] or IMD1 [AT5G14200] or IMD3 [AT1G31180]

11. 3-IPM dehydrogenase_k2, EC 1.1.1.85
   Enzyme_GPR_128_complex → H+, proton [chloroplast] + NADH [chloroplast] + 2-Isopropyl-3-oxosuccinate [chloroplast] + Enzyme_GPR_128
   Genes: IMD2 [AT1G80560] or IMD1 [AT5G14200] or IMD3 [AT1G31180]

12. spontaneous_k1
   H+, proton [chloroplast] + 2-Isopropyl-3-oxosuccinate [chloroplast] + Enzyme_GPR_250 → Enzyme_GPR_250_complex
   Genes: Empty_grRule_1

13. spontaneous_k1
   Enzyme_GPR_250_complex → H+, proton [chloroplast] + 2-Isopropyl-3-oxosuccinate [chloroplast] + Enzyme_GPR_250
   Genes: Empty_grRule_1

14. spontaneous_k2
   Enzyme_GPR_250_complex → CO2, carbon dioxide [chloroplast] + 4-Methyl-2-oxopentanoate [chloroplast] + Enzyme_GPR_250
   Genes: Empty_grRule_1

15. B.-chain-aa transaminase_k1, EC 2.6.1.42
   Glutamate [chloroplast] + 4-Methyl-2-oxopentanoate [chloroplast] + Enzyme_GPR_182 → Enzyme_GPR_182_complex
   Genes: BCAT3 [AT3G49680] or BCAT-2 [AT1G10070] or ATBCAT-5 [AT5G65780]

16. B.-chain-aa transaminase_k1, EC 2.6.1.42
   Enzyme_GPR_182_complex → Glutamate [chloroplast] + 4-Methyl-2-oxopentanoate [chloroplast] + Enzyme_GPR_182
   Genes: BCAT3 [AT3G49680] or BCAT-2 [AT1G10070] or ATBCAT-5 [AT5G65780]

17. B.-chain-aa transaminase_k2, EC 2.6.1.42
   alpha-Ketoglutarate, 2-Oxoglutarate [chloroplast] + Leucine [chloroplast] + Enzyme_GPR_182 → Enzyme_GPR_182_complex
   Genes: BCAT3 [AT3G49680] or BCAT-2 [AT1G10070] or ATBCAT-5 [AT5G65780]

18. B.-chain-aa transaminase_k2, EC 2.6.1.42
   Enzyme_GPR_182_complex → alpha-Ketoglutarate, 2-Oxoglutarate [chloroplast] + Leucine [chloroplast] + Enzyme_GPR_182
   Genes: BCAT3 [AT3G49680] or BCAT-2 [AT1G10070] or ATBCAT-5 [AT5G65780]

19. 2-IPM synthase_k2, EC 2.3.3.13
   Enzyme_GPR_11_complex → H+, proton [chloroplast] + CoA [chloroplast] + 2-Isopropylmalate [chloroplast] + Enzyme_GPR_11
   Genes: 2*(MAML-4 [AT1G18500]) or 4*(IMS1 [AT1G74040])

Genes: 2*, MAML-4, 4*, IMS1, AT2G43090, IPMI2, IPMI1, IIL1, IMD2, IMD1, IMD3, Empty_grRule_1, BCAT3, BCAT-2, ATBCAT-5